Peptidoglycan biosynthesis in Gardnerella vaginalis
Subsystem of 2702.166 (emmamglass/Gardnerella_Pangenome), a genome-scale metabolic model of Gardnerella vaginalis. It holds 8 reactions and 12 genes.
The model file names no subsystems; reactions are grouped by the subsystem or pathway that their identifiers have in BiGG, VMH, KEGG or MetaCyc, so a group may be only a fragment of its pathway.
Identifiers like crs:FQB35_11095 are KEGG genes, often of other species, which seem to stand in for this genome's matching genes.

1. [Poly-N-Acetyl-D-Glucosaminyl-(1->4)-(N-Acetyl-D-Muramoylpentapeptide)]-Diphosphoundecaprenol:[N-Acetyl-D-Glucosaminyl-(1->4)-N-Acetyl-D-Muramoylpentapeptide]-Diphosphoundecaprenol Polysaccharidetransferase, EC 2.4.1.129
   Bactoprenyl diphosphate → Undecaprenyl-diphospho-N-acetylmuramoyl--N-acetylglucosamine-L-ala-D-glu-meso-2-6-diaminopimeloyl-D-ala-D-ala  (cytosol)
   Genes: crs:FQB35_11095 or mars:A8C75_22115 or asol:BEN76_03690 or gvh:HMPREF9231_0015 or cpy:Cphy_1337

2. Udp-N-Acetyl-D-Glucosamine:Undecaprenyl-Diphospho-N-Acetylmuramoyl-L-Alanyl-Gamma-D-Glutamyl-Meso-2,6-Diaminopimeloyl-D-Alanyl-D-Alanine 4-Beta-N-Acetylglucosaminlytransferase, EC 2.4.1.227
   Undecaprenyl-diphospho-N-acetylmuramoyl-L-alanyl-D-glutamyl-meso-2-6-diaminopimeloyl-D-alanyl-D-alanine + UDP-N-acetylglucosamine ⇌ Undecaprenyl-diphospho-N-acetylmuramoyl--N-acetylglucosamine-L-ala-D-glu-meso-2-6-diaminopimeloyl-D-ala-D-ala + UDP  (cytosol)
   Genes: lxy:O159_16300 or gvh:HMPREF9231_1083

3. Undecaprenyl-diphosphate phosphohydrolase, EC 3.6.1.27
   Bactoprenyl diphosphate + H2O → Undecaprenylphosphate + Phosphate + 2 H+  (cytosol)
   Genes: sgg:SGGBAA2069_c17470

4. Udpmurac(Oyl-L-Ala-D-Gamma-Glu-L-Lys-D-Ala-D-Ala):Undecaprenyl-Phosphate Phospho-N-Acetylmuramoyl-Pentapeptide-Transferase, EC 2.7.8.13
   UDPMurAc(oyl-L-Ala-D-gamma-Glu-L-Lys-D-Ala-D-Ala) + Undecaprenylphosphate ⇌ MurAc(oyl-L-Ala-D-gamma-Glu-L-Lys-D-Ala-D-Ala)-diphospho- undecaprenol + UMP  (cytosol)
   Genes: gvh:HMPREF9231_1086

5. Udp-N-Acetylmuramoyl-L-Alanyl-Gamma-D-Glutamyl-Meso-2,6-Diaminopimeloyl-D-Alanyl-D-Alanine:Undecaprenyl-Phosphate Phospho-N-Acetylmuramoyl-Pentapeptide-Transferase, EC 2.7.8.13
   UDP-N-acetylmuramoyl-L-alanyl-D-glutamyl-6-carboxy-L-lysyl-D-alanyl- D-alanine + Undecaprenylphosphate ⇌ Undecaprenyl-diphospho-N-acetylmuramoyl-L-alanyl-D-glutamyl-meso-2-6-diaminopimeloyl-D-alanyl-D-alanine + UMP  (cytosol)
   Genes: gvh:HMPREF9231_1086

6. Udp-N-Acetyl-D-Glucosamine:N-Acetyl-Alpha-D-Muramyl(Oyl-L-Ala-Gamma-D-Glu-L-Lys-D-Ala-D-Ala)-Diphosphoundecaprenol 4-Beta-N-Acetylglucosaminlytransferase, EC 2.4.1.227
   UDP-N-acetylglucosamine + MurAc(oyl-L-Ala-D-gamma-Glu-L-Lys-D-Ala-D-Ala)-diphospho- undecaprenol ⇌ UDP + Undecaprenyl-diphospho-N-acetylmuramoyl-(N-acetylglucosamine)-L-alanyl-gamma-D-glutamyl-L-lysyl-D-alanyl-D-alanine  (cytosol)
   Genes: lxy:O159_16300 or gvh:HMPREF9231_1083

7. L-alanyl-tRNA:undecaprenyl-diphospho-N-acetylmuramoyl-(N-acetylglucosamine)-L-alanyl-gamma-D-glutamyl-L-lysyl-D-alanyl-D-alanine N6-alanyltransferase, EC 2.3.2.10
   Undecaprenyl-diphospho-N-acetylmuramoyl-(N-acetylglucosamine)-L-alanyl-gamma-D-glutamyl-L-lysyl-D-alanyl-D-alanine + L-Alanyl-tRNA ⇌ Undecaprenyl-diphospho-N-acetylmuramoyl-(N-acetylglucosamine)-L-alanyl-gamma-D-glutamyl-L-lysyl-(L-alanyl)-D-alanyl-D-alanine + tRNA(Ala) + H+  (cytosol)
   Genes: gvh:HMPREF9231_1109

8. Udp-N-Acetylmuramoyl-L-Alanyl-D-Glutamyl-L-Lysine:Alanyl-D-Alanine Ligase (Adp-Forming), EC 6.3.2.10
   UDP-N-acetylmuramoyl-L-alanyl-D-glutamyl-L-lysine + ATP + Ala-Ala ⇌ UDP-N-acetylmuramoyl-L-alanyl-D-glutamyl-L-lysyl-D-alanyl-D-alanine + ADP + Phosphate + H+  (cytosol)
   Genes: gvh:HMPREF9231_1087 or slac:SKTS_14590

Genes: crs:FQB35_11095, mars:A8C75_22115, asol:BEN76_03690, gvh:HMPREF9231_0015, cpy:Cphy_1337, sgg:SGGBAA2069_c17470, gvh:HMPREF9231_1086, gvh:HMPREF9231_1109, lxy:O159_16300, gvh:HMPREF9231_1083, gvh:HMPREF9231_1087, slac:SKTS_14590